AGORA2 Cutibacterium acnes HL072PA1: Thiamine metabolism
Organism: Cutibacterium acnes HL072PA1
14 reactions and 23 genes.

- 5-amino-1-(5-phospho-D-ribosyl)imidazole + Water => 4-Amino-5-hydroxymethyl-2-methylpyrimidine + glycolaldehyde + 0.5 O2 + hydrogenphosphate in the cytosol. 4-amino-5-hydroxymethyl-2-methylpyrimidine synthetase, no gene assigned.
- 4-Amino-5-hydroxymethyl-2-methylpyrimidine + ATP => 4-Amino-2-methyl-5-phosphomethylpyrimidine + ADP + proton in the cytosol. hydroxymethylpyrimidine kinase (ATP) (EC 2.7.1.49), encoded by HMPREF9572_RS0111790.
- 4-Amino-2-methyl-5-phosphomethylpyrimidine + ATP => 2-Methyl-4-amino-5-hydroxymethylpyrimidine diphosphate + ADP in the cytosol. phosphomethylpyrimidine kinase (EC 2.7.4.7), encoded by 765074.3.2022_18.peg or 765074.3.611_18.peg.
- 2-Methyl-4-amino-5-hydroxymethylpyrimidine diphosphate + 4-Methyl-5-(2-phosphoethyl)-thiazole + proton => Diphosphate + Thiamin monophosphate in the cytosol. thiamine-phosphate diphosphorylase (EC 2.5.1.3), encoded by HMPREF9572_RS02095 or HMPREF9572_RS05520.
- Water + Thiamin monophosphate => hydrogenphosphate + Thiamin in the cytosol. Thiamin Phosphatase (EC 3.1.3.1, 3.1.3.100, 3.1.3.2), encoded by WP_032497236.1.
- ATP + Thiamin => ADP + proton + Thiamin monophosphate in the cytosol. thiamine kinase (EC 2.7.1.89), encoded by WP_002516658.1.
- ATP + Thiamin monophosphate => ADP + Thiamine diphosphate in the cytosol. thiamine-phosphate kinase (EC 2.7.4.16), encoded by HMPREF9572_RS03250 or WP_002515338.1.
- 2-Methyl-4-amino-5-hydroxymethylpyrimidine diphosphate + 4-Methyl-5-[2-(phosphonooxy)ethyl]-1,3-thiazole-2-carboxylate + 2 proton <=> Carbon dioxide + Diphosphate + Thiamin monophosphate in the cytosol. Thiamine-phosphate diphosphorylase, encoded by 765074.3.1270_5.peg or 765074.3.2024_5.peg.
- Water + Thiamin => 4-Amino-5-hydroxymethyl-2-methylpyrimidine + 4-Methyl-5-(2-hydroxyethyl)-thiazole + proton in the cytosol. thiaminase (EC 3.5.99.2), encoded by WP_002513215.1 or HMPREF9572_RS00395.
- 4-Methyl-5-(2-hydroxyethyl)-thiazole + ATP => 4-Methyl-5-(2-phosphoethyl)-thiazole + ADP + proton in the cytosol. hydroxyethylthiazole kinase (EC 2.7.1.50), encoded by HMPREF9572_RS05525 or WP_002517956.1.
- Glycine + O2 => Hydrogen peroxide + Iminoglycine in the cytosol. Glycine oxidase (EC 1.4.3.19), encoded by 765074.3.2445.peg.
- 1-deoxy-D-xylulose 5-phosphate + Iminoglycine + Thiocarboxy-[ThiS protein] <=> 2-[(2R,5Z)-2-Carboxy-4-methylthiazol-5(2H)-ylidene]ethyl phosphate + 2 Water + proton + [ThiS protein] in the cytosol. Thiazole synthase, encoded by 765074.3.2443.peg.
- Glycine + Water + O2 => glyoxylate + Hydrogen peroxide + Ammonium in the cytosol. Glycine oxidase (EC 1.4.3.19, 1.4.3.3), encoded by HMPREF9572_RS00160 or WP_002516648.1.
- ATP + L-cysteine + 1-deoxy-D-xylulose 5-phosphate + L-tyrosine => 4-Hydroxy-benzyl alcohol + 4-Methyl-5-(2-phosphoethyl)-thiazole + L-alanine + AMP + Carbon dioxide + Water + proton + Diphosphate in the cytosol. thiazole phosphate synthesis, encoded by HMPREF9572_RS00175 and unknown genes and (HMPREF9572_RS04390 or WP_002516976.1) and HMPREF9572_RS00170 and unknown gene.